benzoyl-CoA degradation I (aerobic) in an organism or community that the file does not name
Subsystem of B_wexlerae (DriesClose/Validation-PaRMMoSaHN), a genome-scale metabolic model of an organism or community that the file does not name. It holds 10 reactions and 1 gene.

1. (S)-3-Hydroxyhexadecanoyl-CoA:NAD+ oxidoreductase (rxn03239_c0), EC 1.1.1.211
   NAD + (S)-3-Hydroxyhexadecanoyl-CoA <-> H+ + NADH + 3-Oxopalmitoyl-CoA  (cytosol)
   Genes: KMAKEL_15475
   KEGG R04737; MetaNetX MNXR100548

2. (S)-3-Hydroxydodecanoyl-CoA:NAD+ oxidoreductase (rxn03242_c0), EC 1.1.1.211
   NAD + (S)-3-Hydroxydodecanoyl-CoA <-> H+ + NADH + 3-Oxododecanoyl-CoA  (cytosol)
   Genes: KMAKEL_15475
   KEGG R04741; MetaNetX MNXR100546

3. (S)-Hydroxydecanoyl-CoA:NAD+ oxidoreductase (rxn03244_c0), EC 1.1.1.211
   NAD + (S)-Hydroxydecanoyl-CoA <-> H+ + NADH + 3-Oxodecanoyl-CoA  (cytosol)
   Genes: KMAKEL_15475
   KEGG R04743; MetaNetX MNXR100545

4. (S)-Hydroxyoctanoyl-CoA:NAD+ oxidoreductase (rxn03246_c0), EC 1.1.1.211
   NAD + (S)-Hydroxyoctanoyl-CoA <-> H+ + NADH + 3-Oxooctanoyl-CoA  (cytosol)
   Genes: KMAKEL_15475
   KEGG R04745; MetaNetX MNXR100544

5. (S)-Hydroxyhexanoyl-CoA:NAD+ oxidoreductase (rxn03249_c0), EC 1.1.1.211
   NAD + (S)-Hydroxyhexanoyl-CoA <-> H+ + NADH + 3-Oxohexanoyl-CoA  (cytosol)
   Genes: KMAKEL_15475
   KEGG R04748; MetaNetX MNXR100543

6. (3S)-3-Hydroxyacyl-CoA:NAD+ oxidoreductase (rxn06037_c0), EC 1.1.1.211
   NAD + (S)-3-Hydroxyacyl-CoA <-> H+ + NADH + 3-Oxoacyl-CoA  (cytosol)
   Genes: KMAKEL_15475
   KEGG R01778; MetaNetX MNXR100551

7. (S)-3-Hydroxytetradecanoyl-CoA:NAD+ oxidoreductase (rxn06777_c0), EC 1.1.1.211
   H+ + NADH + 3-Oxotetradecanoyl-CoA -> NAD + (S)-3-Hydroxytetradecanoyl-CoA  (cytosol)
   Genes: KMAKEL_15475
   KEGG R04739; MetaNetX MNXR100547

8. rxn07680 (rxn07680_c0), EC 1.1.1.211
   NAD + 3-Hydroxy-OPC8-CoA <-> H+ + NADH + 3-Oxo-OPC8-CoA  (cytosol)
   Genes: KMAKEL_15475
   KEGG R07890; MetaNetX MNXR111473

9. rxn07684 (rxn07684_c0), EC 1.1.1.211
   NAD + 3-Hydroxy-OPC6-CoA <-> H+ + NADH + 3-Oxo-OPC6-CoA  (cytosol)
   Genes: KMAKEL_15475
   KEGG R07894; MetaNetX MNXR111477

10. rxn07688 (rxn07688_c0), EC 1.1.1.211
   NAD + 3-Hydroxy-OPC4-CoA <-> H+ + NADH + 3-Oxo-OPC4-CoA  (cytosol)
   Genes: KMAKEL_15475
   KEGG R07898; MetaNetX MNXR111481